A KEGG organism pathway
Organism: Arthrobacter sp. 7749 (Prokaryotes > Bacteria > Actinomycetota > Arthrobacter)
Projected from a reference pathway through KEGG orthologs, so not all of it need apply to this organism.

Reactions
* Acrylamide => Acrylic acid. Acrylic acid + Ammonia <=> Acrylamide + H2O (R05551, EC 3.5.1.4). Catalysed by amidase: CGQ24_00140, CGQ24_08625.
* 3-Vinylcatechol => 2-Hydroxy-6-oxoocta-2,4,7-trienoate. 3-Vinylcatechol + Oxygen <=> 2-Hydroxy-6-oxoocta-2,4,7-trienoate (R05404, EC 1.13.11.2). Catalysed by catechol 2,3-dioxygenase: CGQ24_02725, CGQ24_11530.
* 2-Hydroxy-6-oxoocta-2,4,7-trienoate => Acrylic acid + 2-Hydroxy-2,4-pentadienoate. 2-Hydroxy-6-oxoocta-2,4,7-trienoate + H2O <=> 2-Hydroxy-2,4-pentadienoate + Acrylic acid (R05362, EC 3.7.1.9). Catalysed by 2-hydroxymuconate-semialdehyde hydrolase: CGQ24_03875.
* 2-Phenylacetamide => Phenylacetic acid. 2-Phenylacetamide + H2O <=> Phenylacetic acid + Ammonia (R02540, EC 3.5.1.4). Catalysed by amidase: CGQ24_00140, CGQ24_08625.

This pathway is Styrene degradation - Arthrobacter sp. 7749.
KEGG pathway artq00643
Class: Metabolism > Xenobiotics biodegradation and metabolism
